The Consensus Genome-Scale Metabolic Model of Yeast (hongzhonglu/digital_cell_course): Riboflavin metabolism
Organism: Saccharomyces cerevisiae S288C
9 reactions and 8 genes.

1. 3,4-dihydroxy-2-butanone-4-phosphate synthase (r_0038), EC 4.1.99.12
   D-ribulose 5-phosphate → 2-hydroxy-3-oxobutyl phosphate + formate + H+  (cytoplasm)
   Genes: RIB3
   Evidence: PMID 12595523

2. riboflavin synthase (r_0967), EC 2.5.1.78
   2-hydroxy-3-oxobutyl phosphate + 5-amino-6-(D-ribitylamino)uracil → 6,7-dimethyl-8-(1-D-ribityl)lumazine + H+ + 2 H2O + phosphate  (cytoplasm)
   Genes: RIB4
   Note: model.S(601,738) curated (PR #222)

3. riboflavin synthase (r_0968), EC 2.5.1.9
   2 6,7-dimethyl-8-(1-D-ribityl)lumazine + H+ → 5-amino-6-(D-ribitylamino)uracil + riboflavin  (cytoplasm)
   Genes: RIB5
   Note: model.S(601,739) curated (PR #222)

4. riboflavin-5-phosphate phosphohydrolase (r_4216), EC 3.1.3.2
   FMN + H2O ⇌ phosphate + riboflavin  (cytoplasm)
   Genes: DIA3
   Note: added after new annotation (PR #142)

5. FMN adenylyltransferase (r_0440), EC 2.7.7.2
   ATP + FMN + H+ → diphosphate + FAD  (cytoplasm)
   Genes: FAD1

6. GTP cyclohydrolase II (r_0525), EC 3.5.4.25
   GTP + 3 H2O → 2,5-diamino-4-hydroxy-6-(5-phosphoribosylamino)pyrimidine + diphosphate + formate + 2 H+  (cytoplasm)
   Genes: RIB1

7. 2,5-diamino-6-ribosylamino-4(3H)-pyrimidinone 5'-phosphate reductase (NADPH) (r_0015), EC 1.1.1.302
   2,5-diamino-4-hydroxy-6-(5-phosphoribosylamino)pyrimidine + H+ + NADPH → 2,5-diamino-6-(5-phosphono)ribitylamino-4(3H)-pyrimidinone + NADP(+)  (cytoplasm)
   Genes: RIB7
   Evidence: PMID 9068650

8. 2,5-diamino-6-ribitylamino-4(3H)-pyrimidinone 5'-phosphate deaminase (r_0014), EC 3.5.4.26, 5.4.99.28
   2,5-diamino-6-(5-phosphono)ribitylamino-4(3H)-pyrimidinone + H+ + H2O → 5-amino-6-(5-phosphoribitylamino)uracil + ammonium  (cytoplasm)
   Genes: RIB2
   Evidence: PMID 9068650
   Note: KEGG ID curated (PR #220)

9. pyrimidine phosphatase (r_2030)
   5-amino-6-(5-phosphoribitylamino)uracil + H2O → 5-amino-6-(D-ribitylamino)uracil + phosphate  (cytoplasm)